Pathway: O-Antigen nucleotide sugar biosynthesis - Colwellia sp. MT41
KEGG pathway com00541
Organism: Colwellia sp. MT41 (Prokaryotes > Bacteria > other Gammaproteobacteria > Colwellia)
The steps and any description are KEGG's general ones. This genome's genes are matched to them by orthology.
Class: Metabolism > Glycan biosynthesis and metabolism

CMP-KDO biosynthesis, ribulose-5P => CMP-KDO (module M00063, complete in this genome)
(1) D-Ribulose 5-phosphate <=> D-Arabinose 5-phosphate. D-Arabinose 5-phosphate <=> D-Ribulose 5-phosphate (R01530, EC 5.3.1.13). Catalysed by arabinose-5-phosphate isomerase: CMT41_15880.
(2) D-Arabinose 5-phosphate => 3-Deoxy-D-manno-octulosonate 8-phosphate. 3-Deoxy-D-manno-octulosonate 8-phosphate + Orthophosphate <=> Phosphoenolpyruvate + D-Arabinose 5-phosphate + H2O (R03254, EC 2.5.1.55). Catalysed by 2-dehydro-3-deoxyphosphooctonate aldolase (KDO 8-P synthase): CMT41_12085.
(3) 3-Deoxy-D-manno-octulosonate 8-phosphate => 3-Deoxy-D-manno-octulosonate. 3-Deoxy-D-manno-octulosonate 8-phosphate + H2O <=> 3-Deoxy-D-manno-octulosonate + Orthophosphate (R03350, EC 3.1.3.45). Catalysed by 3-deoxy-D-manno-octulosonate 8-phosphate phosphatase (KDO 8-P phosphatase): CMT41_15885.
(4) 3-Deoxy-D-manno-octulosonate => CMP-3-deoxy-D-manno-octulosonate. CTP + 3-Deoxy-D-manno-octulosonate <=> Diphosphate + CMP-3-deoxy-D-manno-octulosonate (R03351, EC 2.7.7.38). Catalysed by 3-deoxy-manno-octulosonate cytidylyltransferase (CMP-KDO synthetase): CMT41_10510.

UDP-GalNAcA biosynthesis, UDP-GlcNAc => UDP-GalNAcA (module M01036, complete in this genome)
(1) UDP-N-acetyl-alpha-D-glucosamine => UDP-N-acetyl-2-amino-2-deoxy-D-glucuronate. UDP-N-acetyl-alpha-D-glucosamine + 2 NAD+ + H2O <=> UDP-N-acetyl-2-amino-2-deoxy-D-glucuronate + 2 NADH + 2 H+ (R00421, EC 1.1.1.136). Catalysed by UDP-N-acetyl-D-glucosamine/UDP-N-acetyl-D-galactosamine dehydrogenase: CMT41_12580.
(2) UDP-N-acetyl-2-amino-2-deoxy-D-glucuronate <=> UDP-N-acetyl-D-galactosaminuronic acid (R08706, EC 5.1.3.45). Catalysed by UDP-N-acetylglucosamine/UDP-N-acetyl-alpha-D-glucosaminouronate 4-epimerase: CMT41_12575.
(3) From the substrate of step 1: UDP-N-acetyl-alpha-D-glucosamine <=> UDP-N-acetyl-D-galactosamine (R00418, EC 5.1.3.7). Catalysed by UDP-N-acetylglucosamine/UDP-N-acetyl-alpha-D-glucosaminouronate 4-epimerase: CMT41_12575.
(4) UDP-N-acetyl-D-galactosamine => UDP-N-acetyl-D-galactosaminuronic acid. UDP-N-acetyl-D-galactosamine + 2 NAD+ + H2O <=> UDP-N-acetyl-D-galactosaminuronic acid + 2 NADH + 2 H+ (R06894, EC 1.1.1.-). Catalysed by UDP-N-acetyl-D-glucosamine/UDP-N-acetyl-D-galactosamine dehydrogenase: CMT41_12580.

UDP-QuiNAc biosynthesis, UDP-GlcNAc => UDP-QuiNAc (module M01009, complete in this genome)
(1) UDP-N-acetyl-alpha-D-glucosamine => UDP-2-acetamido-4-dehydro-2,6-dideoxyglucose. UDP-N-acetyl-alpha-D-glucosamine <=> UDP-2-acetamido-4-dehydro-2,6-dideoxyglucose + H2O (R10266, EC 4.2.1.135). Catalysed by UDP-N-acetylglucosamine 4,6-dehydratase: CMT41_02290.
(2) UDP-2-acetamido-4-dehydro-2,6-dideoxyglucose => UDP-2-acetamido-2,6-dideoxy-alpha-D-glucose. UDP-2-acetamido-4-dehydro-2,6-dideoxyglucose + NADPH + H+ <=> UDP-2-acetamido-2,6-dideoxy-alpha-D-glucose + NADP+ (R12556, EC 1.1.1.426). Catalysed by UDP-N-acetyl-alpha-D-quinovosamine dehydrogenase: CMT41_02260. Alternatively: UDP-2-acetamido-4-dehydro-2,6-dideoxyglucose + NADH + H+ <=> UDP-2-acetamido-2,6-dideoxy-alpha-D-glucose + NAD+ (R12760, EC 1.1.1.426). Catalysed by UDP-N-acetyl-alpha-D-quinovosamine dehydrogenase: CMT41_02260.

UDP-ManNAcA biosynthesis, UDP-GlcNAc => UDP-ManNAcA (module M01014, complete in this genome)
(1) UDP-N-acetyl-alpha-D-glucosamine <=> UDP-N-acetyl-D-mannosamine (R00420, EC 5.1.3.14). Catalysed by UDP-N-acetylglucosamine 2-epimerase (non-hydrolysing): CMT41_10700, CMT41_14460.
(2) UDP-N-acetyl-D-mannosamine => UDP-N-acetyl-D-mannosaminouronate. UDP-N-acetyl-D-mannosamine + 2 NAD+ + H2O <=> UDP-N-acetyl-D-mannosaminouronate + 2 NADH + 2 H+ (R03317, EC 1.1.1.336). Catalysed by UDP-N-acetyl-D-mannosaminuronic acid dehydrogenase: CMT41_10695.

dTDP-D-Fuc4NAc biosynthesis, Glc-1P => dTDP-D-Fuc4NAc (module M01025, partly present)
(1) D-Glucose 1-phosphate => dTDP-glucose. dTTP + D-Glucose 1-phosphate <=> Diphosphate + dTDP-glucose (R02328, EC 2.7.7.24). Catalysed by glucose-1-phosphate thymidylyltransferase: CMT41_10685.
(2) dTDP-glucose => dTDP-4-oxo-6-deoxy-D-glucose. dTDP-glucose <=> dTDP-4-oxo-6-deoxy-D-glucose + H2O (R06513, EC 4.2.1.46). Catalysed by dTDP-glucose 4,6-dehydratase: CMT41_10690.
(3) dTDP-4-oxo-6-deoxy-D-glucose => dTDP-4-amino-4,6-dideoxy-D-galactose. dTDP-4-amino-4,6-dideoxy-D-galactose + 2-Oxoglutarate <=> dTDP-4-oxo-6-deoxy-D-glucose + L-Glutamate (R04438, EC 2.6.1.59). Catalysed by dTDP-4-amino-4,6-dideoxygalactose transaminase: CMT41_10635.
(4) dTDP-4-amino-4,6-dideoxy-D-galactose => dTDP-4-acetamido-4,6-dideoxy-alpha-D-galactose. Reaction R10142. No gene is listed for this step.

Further reactions
* UDP-glucose => UDP-glucuronate. UDP-glucose + H2O + 2 NAD+ <=> UDP-glucuronate + 2 NADH + 2 H+ (R00286, EC 1.1.1.22). Catalysed by UDPglucose 6-dehydrogenase: CMT41_02270.
* Sedoheptulose 7-phosphate <=> D-glycero-beta-D-manno-Heptose 7-phosphate (R05645, EC 5.3.1.28). Catalysed by D-sedoheptulose 7-phosphate isomerase: CMT41_15400.
* Sedoheptulose 7-phosphate <=> D-glycero-alpha-D-manno-Heptose 7-phosphate (R09769, EC 5.3.1.28). Catalysed by D-sedoheptulose 7-phosphate isomerase: CMT41_15400.
* D-Mannose 1-phosphate <=> GDP-mannose. GTP + D-Mannose 1-phosphate <=> Diphosphate + GDP-mannose (R00885, EC 2.7.7.13). Catalysed by mannose-1-phosphate guanylyltransferase / mannose-6-phosphate isomerase: cpsB (CMT41_18075).
* D-Glucose 1-phosphate <=> UDP-glucose. UTP + D-Glucose 1-phosphate <=> Diphosphate + UDP-glucose (R00289, EC 2.7.7.9). Catalysed by UTP--glucose-1-phosphate uridylyltransferase: CMT41_02280, CMT41_10595.
* N-Acetyl-alpha-D-glucosamine 1-phosphate => UDP-N-acetyl-alpha-D-glucosamine. UTP + N-Acetyl-alpha-D-glucosamine 1-phosphate <=> Diphosphate + UDP-N-acetyl-alpha-D-glucosamine (R00416, EC 2.7.7.23). Catalysed by bifunctional UDP-N-acetylglucosamine pyrophosphorylase / glucosamine-1-phosphate N-acetyltransferase: glmU (CMT41_17830).

Modules complete in this genome
* CMP-KDO biosynthesis, ribulose-5P => CMP-KDO (M00063)
* UDP-GalNAcA biosynthesis, UDP-GlcNAc => UDP-GalNAcA (M01036)
* UDP-QuiNAc biosynthesis, UDP-GlcNAc => UDP-QuiNAc (M01009)
* UDP-ManNAcA biosynthesis, UDP-GlcNAc => UDP-ManNAcA (M01014)
